One subsystem of SRR22360846_bin.1 (ParkinsonLab/Chicken_microbiome), a genome-scale metabolic model of an organism or community that the file does not name: 3 reactions.

- ATP + CoA + Acetate → PPi + H+ + AMP + Acetyl-CoA in the cytosol. Acetate:CoA ligase (AMP-forming) (EC 6.2.1.1), no gene assigned.
- ATP + Acetate → PPi + Acetyl adenylate in the cytosol. ATP:acetate adenylyltransferase (EC 6.2.1.1), no gene assigned.
- CoA + Acetyl adenylate → H+ + AMP + Acetyl-CoA in the cytosol. acetyl adenylate:CoA acetyltransferase (EC 6.2.1.1), no gene assigned.

Subsystem: L-isoleucine biosynthesis V